peptidoglycan biosynthesis V (beta-lactam resistance) in an organism or community that the file does not name
Subsystem of ec042 (PaulineGHG/aucomana), a genome-scale metabolic model of an organism or community that the file does not name. It holds 4 reactions and 6 genes.

1. phospho-N-acetylmuramoyl-pentapeptide-transfera se
   UDP-N-acetyl-α-D-muramoyl-L-alanyl-γ-D-glutamyl-L-lysyl-D-alanine + di-trans,octa-cis-undecaprenyl phosphate → undecaprenyl-diphospho-N-acetylmuramoyl-L-alanyl-γ-D-glutamyl-L-lysyl- D-alanine + UMP  (cytosol)
   Genes: EC042_0088

2. UDP-N-acetylglucosamine--N-acetylmuramyl-(penta pe ptide pyrophosphoryl-undecaprenol N-acetylglucosamine transferase
   undecaprenyl-diphospho-N-acetylmuramoyl-L-alanyl-γ-D-glutamyl-L-lysyl- D-alanine + UDP-N-acetyl-α-D-glucosamine → H+ + ditrans,octacis-undecaprenyldiphospho-N-acetyl-(N-acetylglucosaminyl)muramoyl-L-alanyl-γ-D-glutamyl-L-lysyl-D-alanine + UDP  (cytosol)
   Genes: EC042_0091

3. peptidoglycan synthetase (penicillin-binding protein 3)
   2 ditrans,octacis-undecaprenyldiphospho-N-acetyl-(N-acetylglucosaminyl)muramoyl-L-alanyl-γ-D-isoglutaminyl-N-(β-D-asparaginyl)-L-lysyl-D-alanine → H+ + a peptidoglycan dimer (E. faecium, tetrapeptide) + di-trans,octa-cis-undecaprenyl diphosphate  (cytosol)
   Genes: (EC042_0149) or (EC042_3498) or (EC042_0085) or (EC042_3657)

4. peptidoglycan synthetase (penicillin-binding protein 3)
   a peptidoglycan with (L-alanyl-γ-D-glutamyl-L-lysyl-D-alanyl-D-alanine) pentapeptide + ditrans,octacis-undecaprenyldiphospho-N-acetyl-(N-acetyl-β-D-glucosaminyl)muramoyl-L-alanyl-γ-D-glutamyl-L-lysyl-D-alanyl-D-alanine → di-trans,octa-cis-undecaprenyl diphosphate + a peptidoglycan with (L-alanyl-γ-D-glutamyl-L-lysyl-D-alanyl-D-alanine) pentapeptide  (cytosol)
   Genes: (EC042_0149) or (EC042_3498) or (EC042_0085) or (EC042_3657)